TCA cycle VI (Helicobacter) in Maribacter algarum (ex Zhang et al. 2020)
Subsystem of Maribacter_algarum (AuReMe/HoloInteract), a genome-scale metabolic model of Maribacter algarum (ex Zhang et al. 2020). It holds 6 reactions and 7 genes.

reaction | equation | compartment | EC | gene rule | PMID
class II fumarate hydratase | (S)-malate <-> fumarate + H2O | cytosol | - | FEE95_RS10960 | -
fumarate reductase/succinate dehydrogenase flavoprotein subunit | a menaquinol + fumarate <-> a menaquinone + succinate | cytosol | - | (FEE95_RS05415) or (FEE95_RS05420) | -
malate dehydrogenase (quinone) | (S)-malate + a menaquinone -> oxaloacetate + a menaquinol | cytosol | - | FEE95_RS00650 | -
citrate synthase | acetyl-CoA + H2O + oxaloacetate -> citrate + CoA + H+ | cytosol | - | FEE95_RS01320 | -
3-oxoacid CoA-transferase subunit B | succinyl-CoA + acetoacetate <-> succinate + acetoacetyl-CoA | cytosol | - | FEE95_RS05465 | -
NADP-dependent isocitrate dehydrogenase | D-threo-isocitrate + NADP+ <-> 2-oxoglutarate + CO2 + NADPH | cytosol | - | FEE95_RS17195 | -

Genes: FEE95_RS01320, FEE95_RS10960, FEE95_RS17195, FEE95_RS05415, FEE95_RS05420, FEE95_RS05465, FEE95_RS00650